# Tryptophan metabolism - Rhodococcus sp. W8901
KEGG pathway rhwq00380
Organism: Rhodococcus sp. W8901 (Prokaryotes > Bacteria > Actinomycetota > Rhodococcus)
The steps and any description are KEGG's general ones. This genome's genes are matched to them by orthology.
Only part of this genome's gene assignments is listed here.
Class: Metabolism > Amino acid metabolism

Reactions:
  2-Oxoadipate => Glutaryl-CoA. 2-Oxoadipate + CoA + NAD+ <=> Glutaryl-CoA + CO2 + NADH + H+ (R01933, EC 1.2.1.-). Catalysed by dihydrolipoyl dehydrogenase: lpdA (HUN07_21965).
  Crotonoyl-CoA => (S)-3-Hydroxybutanoyl-CoA. (S)-3-Hydroxybutanoyl-CoA <=> Crotonoyl-CoA + H2O (R03026, EC 4.2.1.17). Catalysed by enoyl-CoA hydratase: HUN07_18405; 3-hydroxyacyl-CoA dehydrogenase / enoyl-CoA hydratase / 3-hydroxybutyryl-CoA epimerase: HUN07_02520.
  (S)-3-Hydroxybutanoyl-CoA => Acetoacetyl-CoA. (S)-3-Hydroxybutanoyl-CoA + NAD+ <=> Acetoacetyl-CoA + NADH + H+ (R01975, EC 1.1.1.35). Catalysed by 3-hydroxyacyl-CoA dehydrogenase / enoyl-CoA hydratase / 3-hydroxybutyryl-CoA epimerase: HUN07_02520.
  Acetoacetyl-CoA => Acetyl-CoA. 2 Acetyl-CoA <=> CoA + Acetoacetyl-CoA (R00238, EC 2.3.1.9). Catalysed by acetyl-CoA C-acetyltransferase: HUN07_15820.
